One subsystem of SRR9222312.asm1 (Gibbons-Lab/2021_microbiome_course_data), a genome-scale metabolic model of an organism or community that the file does not name: 106 reactions and 48 genes.
The model file names no subsystems; reactions are grouped by the subsystem or pathway that their identifiers have in BiGG, VMH, KEGG or MetaCyc, so a group may be only a fragment of its pathway.

reaction | equation | compartment | EC | gene rule | PMID
2',3'-cyclic-nucleotide phosphodiesterase (UMP) (periplasm) | 2',3'-Cyclic UMP + H2O -> 3 UMP + H+ | periplasm | 3.1.4.16 | k141_25_196 | -
3'-nucleotidase (UMP) (periplasm) | 3 UMP + H2O -> Phosphate + Uridine | periplasm | 3.1.3.6 | k141_25_196 | -
2',3'-cyclic-nucleotide phosphodiesterase (CMP) (periplasm) | 2',3'-Cyclic CMP + H2O -> 3 CMP + H+ | periplasm | 3.1.4.16 | k141_25_196 | -
3'-nucleotidase (CMP) (periplasm) | 3 CMP + H2O -> Cytidine + Phosphate | periplasm | 3.1.3.6 | k141_25_196 | -
2',3'-cyclic-nucleotide phosphodiesterase (AMP) (periplasm) | 2',3'-Cyclic AMP + H2O -> 3 AMP + H+ | periplasm | 3.1.4.16 | k141_25_196 | -
3'-nucleotidase (AMP) (periplasm) | 3 AMP + H2O -> Adenosine + Phosphate | periplasm | 3.1.3.6 | k141_25_196 | -
2',3'-cyclic-nucleotide phosphodiesterase (GMP) (periplasm) | 2',3'-Cyclic GMP + H2O -> Guanosine 3 phosphate + H+ | periplasm | 3.1.4.16 | k141_25_196 | -
3'-nucleotidase (GMP) (periplasm) | Guanosine 3 phosphate + H2O -> Guanosine + Phosphate | periplasm | 3.1.3.6 | k141_25_196 | -
Adenylate kinase | AMP + ATP <-> 2 ADP | cytosol | 2.7.4.3 | k141_28_95 | -
Adentylate kinase (GTP) | AMP + GTP <-> ADP + GDP | cytosol | 2.7.4.10, 2.7.4.4 | k141_26_46 or k141_28_95 | -
ADPribose diphosphatase | ADPribose + H2O -> AMP + 2 H+ + Alpha-D-Ribose 5-phosphate | cytosol | 3.6.1.13 | k141_23_20 or k141_27_282 or k141_27_319 | -
Ap4A synthetase | 2 ATP + H+ -> P1,P4-Bis(5'-adenosyl) tetraphosphate + Diphosphate | cytosol | 2.7.7 | k141_27_144 | -
Ap4A hydrolase | P1,P4-Bis(5'-adenosyl) tetraphosphate + H2O -> 2 ADP + 2 H+ | cytosol | 3.6.1.41 | - | -
ATP amine hydrolysis (spontaneous) | ATP + H2O + H+ -> ITP + Ammonium | cytosol | 3.5.4.17, 3.5.4.18 | none (spontaneous) | -
Adentylate kinase (ITP) | AMP + ITP <-> ADP + IDP | cytosol | - | k141_28_95 | -
Nucleoside-triphosphatase (ITP) | H2O + ITP -> H+ + IDP + Phosphate | cytosol | 3.6.1.5 | k141_20_9 | -
Nucleoside triphosphate pyrophosphorylase (itp) | H2O + ITP -> H+ + IMP + Diphosphate | cytosol | 3.6.1.-, 3.6.1.8, 3.6.1.9 | k141_25_94 | -
5'-nucleotidase (IMP) | H2O + IMP -> Inosine + Phosphate | cytosol | 3.1.3.5, 3.1.3.99 | k141_21_187 | -
Purine-nucleoside phosphorylase (Inosine) | Inosine + Phosphate <-> Hypoxanthine + Alpha-D-Ribose 1-phosphate | cytosol | 2.4.2.1, 2.4.2.15 | k141_13_42 or k141_13_45 | -
Hypoxanthine phosphoribosyltransferase (Hypoxanthine) | Hypoxanthine + 5-Phospho-alpha-D-ribose 1-diphosphate -> IMP + Diphosphate | cytosol | 2.4.2.8 | k141_28_202 | -
Purine-nucleoside phosphorylase (Deoxyinosine) | Deoxyinosine + Phosphate <-> 2-Deoxy-D-ribose 1-phosphate + Hypoxanthine | cytosol | 2.4.2.1, 2.4.2.4 | k141_13_42 or k141_13_45 | -
Deoxyuridine phosphorylase | Deoxyuridine + Phosphate <-> 2-Deoxy-D-ribose 1-phosphate + Uracil | cytosol | 2.4.2.1, 2.4.2.2, 2.4.2.3, 2.4.2.4 | k141_13_42 or k141_13_45 or k141_21_72 | -
Purine-nucleoside phosphorylase (Deoxyadenosine) | Deoxyadenosine + Phosphate <-> 2-Deoxy-D-ribose 1-phosphate + Adenine | cytosol | 2.4.2.1 | k141_13_42 or k141_13_45 | -
Purine-nucleoside phosphorylase (Deoxyguanosine) | Deoxyguanosine + Phosphate <-> 2-Deoxy-D-ribose 1-phosphate + Guanine | cytosol | 2.4.2.1, 2.4.2.4 | k141_13_42 or k141_13_45 | -
Thymidine phosphorylase | Phosphate + Thymidine <-> 2-Deoxy-D-ribose 1-phosphate + Thymine | cytosol | 2.4.2.2, 2.4.2.4 | k141_13_45 or k141_21_72 | -
Guanine phosphoribosyltransferase | Guanine + 5-Phospho-alpha-D-ribose 1-diphosphate -> GMP + Diphosphate | cytosol | 2.4.2.22, 2.4.2.7, 2.4.2.8 | k141_21_183 or k141_27_29 or k141_28_202 | -
Guanylate kinase (GMP:ATP) | ATP + GMP <-> ADP + GDP | cytosol | 2.7.4.8 | k141_26_46 | -
5'-nucleotidase (GMP) | GMP + H2O -> Guanosine + Phosphate | cytosol | 3.1.3.5 | k141_21_187 or k141_25_196 | -
Purine-nucleoside phosphorylase (Guanosine) | Guanosine + Phosphate <-> Guanine + Alpha-D-Ribose 1-phosphate | cytosol | 2.4.2.1, 2.4.2.15 | k141_13_42 or k141_13_45 | -
Purine-nucleoside phosphorylase (Adenosine) | Adenosine + Phosphate <-> Adenine + Alpha-D-Ribose 1-phosphate | cytosol | 2.4.2.1 | k141_13_42 or k141_13_45 or k141_27_317 | -
Adenine phosphoribosyltransferase | Adenine + 5-Phospho-alpha-D-ribose 1-diphosphate -> AMP + Diphosphate | cytosol | 2.4.2.7, 2.4.2.8 | k141_20_14 or k141_21_183 or k141_27_29 or k141_28_202 | -
Purine-nucleoside phosphorylase (Xanthosine) | Phosphate + Xanthosine <-> Alpha-D-Ribose 1-phosphate + Xanthine | cytosol | 2.4.2.-, 2.4.2.1 | k141_13_42 or k141_13_45 | -
Pyrimidine-nucleoside phosphorylase (uracil) | Phosphate + Uridine <-> Alpha-D-Ribose 1-phosphate + Uracil | cytosol | 2.4.2.2, 2.4.2.3 | k141_13_42 or k141_21_72 | -
Uracil phosphoribosyltransferase | 5-Phospho-alpha-D-ribose 1-diphosphate + Uracil -> Diphosphate + UMP | cytosol | 2.4.2.9 | k141_25_15 or k141_27_355 | -
5'-nucleotidase (UMP) | H2O + UMP -> Phosphate + Uridine | cytosol | 3.1.3.5 | k141_21_187 or k141_25_196 | -
Uridine kinase  ATPUridine | ATP + Uridine -> ADP + H+ + UMP | cytosol | 2.7.1.213, 2.7.1.48 | k141_27_83 | -
UMP kinase | ATP + UMP <-> ADP + UDP | cytosol | 2.7.4.14, 2.7.4.22, 2.7.4.4 | k141_13_59 or k141_27_451 or (k141_13_59 and k141_27_451) | -
Uridine kinase (GTP:Uridine) | GTP + Uridine -> GDP + H+ + UMP | cytosol | 2.7.1.48 | k141_27_83 | -
Xanthine phosphoribosyltransferase | 5-Phospho-alpha-D-ribose 1-diphosphate + Xanthine -> Diphosphate + Xanthosine 5'-phosphate | cytosol | 2.4.2.22, 2.4.2.8 | k141_18_55 or k141_28_202 | -
5'-nucleotidase (XMP) | H2O + Xanthosine 5'-phosphate -> Phosphate + Xanthosine | cytosol | 3.1.3.5 | k141_21_187 or k141_25_196 | -
Cytosine deaminase | Cytosine + H2O + H+ -> Ammonium + Uracil | cytosol | 3.5.4.1 | k141_28_40 | -
Cytidylate kinase (CMP) | ATP + CMP <-> ADP + CDP | cytosol | 2.7.4.14, 2.7.4.25 | k141_13_59 | -
Nucleoside-diphosphate kinase (ATP:CDP) | ATP + CDP <-> ADP + CTP | cytosol | 2.7.4.6 | k141_21_134 or k141_27_2 or k141_28_95 | -
Nucleoside-triphosphatase (CTP) | CTP + H2O -> CDP + H+ + Phosphate | cytosol | 3.6.1.15, 3.6.1.5 | k141_20_9 | -
Pyruvate kinase(4) | CDP + H+ + Phosphoenolpyruvate -> CTP + Pyruvate | cytosol | 2.7.1.40 | k141_27_2 | -
Nucleoside triphosphate pyrophosphorylase (ctp) | CTP + H2O -> CMP + H+ + Diphosphate | cytosol | 3.6.1.65, 3.6.1.8, 3.6.1.9 | k141_27_282 | -
Ribonucleoside triphosphate reductase  CTP | CTP + Reduced thioredoxin -> DCTP + H2O + Oxidized thioredoxin | cytosol | 1.17.4.2 | k141_20_4 or k141_28_135 or (k141_28_135 and k141_28_138) | -
DCTP deaminase | DCTP + H2O + H+ -> DUTP + Ammonium | cytosol | 3.5.4.13 | k141_20_59 | -
DUTP diphosphatase | DUTP + H2O -> DUMP + H+ + Diphosphate | cytosol | 3.6.1.-, 3.6.1.23, 3.6.1.9 | k141_28_24 | -
5'-nucleotidase (dUMP) | DUMP + H2O -> Deoxyuridine + Phosphate | cytosol | 3.1.3.5, 3.1.3.89 | k141_25_196 | -
Deoxyuridine kinase (ATP:Deoxyuridine) | ATP + Deoxyuridine -> ADP + DUMP + H+ | cytosol | 2.7.1.145, 2.7.1.21 | k141_21_35 | -
Thymidylate synthase | DUMP + 5,10-Methylenetetrahydrofolate -> 7,8-Dihydrofolate + DTMP | cytosol | 2.1.1.45 | k141_27_304 | -
DTMP kinase | ATP + DTMP <-> ADP + DTDP | cytosol | 2.7.4.12, 2.7.4.13, 2.7.4.9 | k141_27_388 | -
Nucleoside-diphosphate kinase (ATP:dTDP) | ATP + DTDP <-> ADP + DTTP | cytosol | 2.7.4.6 | k141_21_134 or k141_28_95 | -
5'-nucleotidase (dTMP) | DTMP + H2O -> Phosphate + Thymidine | cytosol | 3.1.3.35, 3.1.3.5, 3.1.3.89 | k141_21_187 or k141_25_196 | -
Thymidine kinase (ATP:thymidine) | ATP + Thymidine -> ADP + DTMP + H+ | cytosol | 2.7.1.145, 2.7.1.21 | k141_21_35 or k141_27_388 | -
Uridylate kinase (dUMP) | ATP + DUMP <-> ADP + DUDP | cytosol | 2.7.4.13, 2.7.4.4, 2.7.4.9 | k141_13_59 or k141_27_388 or k141_27_451 | -
Nucleoside-diphosphate kinase (ATP:dUDP) | ATP + DUDP <-> ADP + DUTP | cytosol | 2.7.4.6 | k141_21_134 or k141_28_95 | -
Nucleoside-diphosphate kinase (ATP:dCDP) | ATP + DCDP <-> ADP + DCTP | cytosol | 2.7.4.6 | k141_21_134 or k141_28_95 | -
Nucleoside triphosphate pyrophosphorylase (dctp) | DCTP + H2O -> DCMP + H+ + Diphosphate | cytosol | 3.6.1.12, 3.6.1.65, 3.6.1.9 | k141_27_282 | -
Cytidylate kinase (dCMP) | ATP + DCMP <-> ADP + DCDP | cytosol | 2.7.4.13, 2.7.4.14, 2.7.4.25 | k141_13_59 | -
5'-nucleotidase (dCMP) | DCMP + H2O -> Deoxycytidine + Phosphate | cytosol | 3.1.3.5, 3.1.3.89 | k141_21_187 or k141_25_196 | -
Deoxycytidine deaminase | Deoxycytidine + H2O + H+ -> Deoxyuridine + Ammonium | cytosol | 3.5.4.5 | k141_20_59 or k141_21_74 | -
Ribonucleoside-triphosphate reductase (CTP) (flavodoxin) | CTP + Flavodoxin (reduced) - obsolete -> DCTP + Flavodoxin (oxidized) - obsolete + H2O | cytosol | - | k141_28_135 or (k141_28_135 and k141_28_138) | -
Ribonucleoside-diphosphate reductase (CDP) | CDP + Reduced thioredoxin -> DCDP + H2O + Oxidized thioredoxin | cytosol | 1.17.4.1 | k141_11_25 or k141_20_4 or k141_27_95 or (k141_11_25 and k141_27_95) or (k141_20_4 and k141_27_95) or (k141_27_95 and k141_27_96) | -
Ribonucleoside-diphosphate reductase (CDP) (glutaredoxin) | CDP + Glutaredoxin (reduced) -> DCDP + Glutaredoxin (oxidized) + H2O | cytosol | - | k141_27_95 or (k141_27_95 and k141_27_96) | -
Deoxyadenylate kinase | ATP + DAMP <-> ADP + DADP | cytosol | 2.7.4.11, 2.7.4.13, 2.7.4.3 | k141_28_95 | -
Nucleoside-diphosphate kinase (ATP:dADP) | ATP + DADP <-> ADP + DATP | cytosol | 2.7.4.6 | k141_21_134 or k141_28_95 | -
GTP diphosphohydrolase | GTP + 2 H2O -> GMP + 2 H+ + 2 Phosphate | cytosol | 3.6.1.5 | k141_25_194 | -
GTP amine hydrolysis (spontaneous) | GTP + H2O + H+ -> Ammonium + XTP | cytosol | - | none (spontaneous) | -
Nucleoside triphosphate pyrophosphorylase (xtp) | H2O + XTP -> H+ + Diphosphate + Xanthosine 5'-phosphate | cytosol | 3.6.1.-, 3.6.1.66 | k141_25_94 | -
Guanylate cyclase | GTP -> 3',5'-Cyclic GMP + Diphosphate | cytosol | 4.6.1.1, 4.6.1.2 | k141_20_222 | -
3',5'-cyclic-nucleotide phosphodiesterase | 3',5'-Cyclic GMP + H2O -> GMP + H+ | cytosol | 3.1.4.17, 3.1.4.35 | k141_20_222 | -
Nucleoside-diphosphate kinase (ATP:GDP) | ATP + GDP <-> ADP + GTP | cytosol | 2.7.4.6 | k141_21_134 or k141_27_2 or k141_28_95 | -
Nucleoside-diphosphate kinase (ATP:UDP) | ATP + UDP <-> ADP + UTP | cytosol | 2.7.4.6 | k141_21_134 or k141_28_95 | -
Ribonucleoside triphosphate reductase  UTP | Reduced thioredoxin + UTP -> DUTP + H2O + Oxidized thioredoxin | cytosol | 1.17.4.2 | k141_20_4 or k141_28_135 or (k141_28_135 and k141_28_138) | -
Ribonucleoside-triphosphate reductase (UTP) (flavodoxin) | Flavodoxin (reduced) - obsolete + UTP -> DUTP + Flavodoxin (oxidized) - obsolete + H2O | cytosol | - | k141_28_135 or (k141_28_135 and k141_28_138) | -
Nicotinate-nucleotide adenylyltransferase | ATP + H+ + Nicotinate D-ribonucleotide <-> Deamino-NAD+ + Diphosphate | cytosol | 2.7.7.1, 2.7.7.18 | k141_20_189 | -
5'-nucleotidase (UMP) | H2O + UMP -> Phosphate + Uridine | periplasm | 3.1.3.5 | k141_21_187 | -
5'-nucleotidase (CMP) | CMP + H2O -> Cytidine + Phosphate | cytosol | 3.1.3.5, 3.1.3.91 | k141_21_187 or k141_25_196 | -
Cytidine deaminase | Cytidine + H2O + H+ -> Ammonium + Uridine | cytosol | 3.5.4.5 | k141_21_74 | -
ATP:cytidine 5'-phosphotransferase | ATP + Cytidine -> ADP + CMP + H+ | cytosol | 2.7.1.213, 2.7.1.48 | k141_27_83 | -
Cytidine kinase (GTP) | Cytidine + GTP -> CMP + GDP + H+ | cytosol | 2.7.1.213, 2.7.1.48 | k141_27_83 | -
5'-nucleotidase (dAMP) | DAMP + H2O -> Deoxyadenosine + Phosphate | cytosol | 3.1.3.5, 3.1.3.89 | k141_21_187 or k141_25_196 | -
Deoxyadenosine deaminase | Deoxyadenosine + H2O + H+ -> Deoxyinosine + Ammonium | cytosol | 3.5.4.4 | k141_21_34 or k141_28_40 | -
5'-nucleotidase (AMP) | AMP + H2O -> Adenosine + Phosphate | cytosol | 3.1.3.5 | k141_21_187 or k141_25_196 | -
Adenosine deaminase | Adenosine + H2O + H+ -> Inosine + Ammonium | cytosol | 3.5.4.4 | k141_21_34 or k141_28_40 | -
Adenosine kinase | Adenosine + ATP -> ADP + AMP + H+ | cytosol | 2.7.1.20, 2.7.1.74 | k141_28_95 | -
Nucleoside-triphosphatase (GTP) | GTP + H2O -> GDP + H+ + Phosphate | cytosol | 3.6.1.15, 3.6.1.5, 3.6.5.1, 3.6.5.2, 3.6.5.3, 3.6.5.4, 3.6.5.5, 3.6.5.6 | k141_20_17 or k141_20_9 or k141_25_27 or k141_27_36 or (k141_20_17 and k141_25_94 and k141_27_391) | -
Nucleoside triphosphate pyrophosphorylase (gtp) | GTP + H2O -> GMP + H+ + Diphosphate | cytosol | 3.6.1.-, 3.6.1.8, 3.6.1.9 | k141_28_154 | -
Pyruvate kinase(2) | H+ + Phosphoenolpyruvate + UDP -> Pyruvate + UTP | cytosol | 2.7.1.40 | k141_27_2 | -
Pyruvate kinase(3) | GDP + H+ + Phosphoenolpyruvate -> GTP + Pyruvate | cytosol | 2.7.1.40 | k141_27_2 | -
Ribonucleoside-diphosphate reductase (ADP) | ADP + Reduced thioredoxin -> DADP + H2O + Oxidized thioredoxin | cytosol | 1.17.4.1 | k141_11_25 or k141_20_4 or k141_27_95 or k141_27_96 or (k141_11_25 and k141_27_95) or (k141_20_4 and k141_27_95) or (k141_27_95 and k141_27_96) | -
Ribonucleoside-diphosphate reductase (ADP) (glutaredoxin) | ADP + Glutaredoxin (reduced) -> DADP + Glutaredoxin (oxidized) + H2O | cytosol | - | k141_27_95 or (k141_27_95 and k141_27_96) | -
Ribonucleoside-diphosphate reductase (GDP) | GDP + Reduced thioredoxin -> DGDP + H2O + Oxidized thioredoxin | cytosol | 1.17.4.1 | k141_11_25 or k141_20_4 or k141_27_95 or (k141_11_25 and k141_27_95) or (k141_20_4 and k141_27_95) or (k141_27_95 and k141_27_96) | -
Deoxyguanylate kinase (dGMP:ATP) | ATP + DGMP <-> ADP + DGDP | cytosol | 2.7.4.12, 2.7.4.13, 2.7.4.8 | k141_26_46 | -
Nucleoside-diphosphate kinase (ATP:dGDP) | ATP + DGDP <-> ADP + DGTP | cytosol | 2.7.4.6 | k141_21_134 or k141_28_95 | -
Nucleoside triphosphate pyrophosphorylase (dgtp) | DGTP + H2O -> DGMP + H+ + Diphosphate | cytosol | 3.6.1.-, 3.6.1.19, 3.6.1.9 | k141_28_154 | -
5'-nucleotidase (dGMP) | DGMP + H2O -> Deoxyguanosine + Phosphate | cytosol | 3.1.3.5, 3.1.3.89 | k141_21_187 or k141_25_196 | -
Ribonucleoside-diphosphate reductase (GDP) (glutaredoxin) | GDP + Glutaredoxin (reduced) -> DGDP + Glutaredoxin (oxidized) + H2O | cytosol | - | k141_27_95 or (k141_27_95 and k141_27_96) | -
Ribonucleoside-diphosphate reductase (UDP) | Reduced thioredoxin + UDP -> DUDP + H2O + Oxidized thioredoxin | cytosol | 1.17.4.1 | k141_11_25 or k141_20_4 or k141_27_95 or k141_27_96 or (k141_11_25 and k141_27_95) or (k141_20_4 and k141_27_95) or (k141_27_95 and k141_27_96) | -
Ribonucleoside-diphosphate reductase (UDP) (glutaredoxin) | Glutaredoxin (reduced) + UDP -> DUDP + Glutaredoxin (oxidized) + H2O | cytosol | - | k141_27_95 or (k141_27_95 and k141_27_96) | -
Ribonucleoside triphosphate reductase  ATP | ATP + Reduced thioredoxin -> DATP + H2O + Oxidized thioredoxin | cytosol | 1.17.4.2 | k141_20_4 or k141_28_135 or (k141_28_135 and k141_28_138) | -
Ribonucleoside-triphosphate reductase (ATP) (flavodoxin) | ATP + Flavodoxin (reduced) - obsolete -> DATP + Flavodoxin (oxidized) - obsolete + H2O | cytosol | - | k141_28_135 or (k141_28_135 and k141_28_138) | -
Ribonucleoside triphosphate reductase  GTP | GTP + Reduced thioredoxin -> DGTP + H2O + Oxidized thioredoxin | cytosol | 1.17.4.2 | k141_20_4 or k141_28_135 or (k141_28_135 and k141_28_138) | -
Ribonucleoside-triphosphate reductase (GTP) (flavodoxin) | Flavodoxin (reduced) - obsolete + GTP -> DGTP + Flavodoxin (oxidized) - obsolete + H2O | cytosol | - | k141_28_135 or (k141_28_135 and k141_28_138) | -

Subsystem: Nucleotide Salvage Pathway